One subsystem of Lahtvee2016 - Automatically generated model for S. cerevisiae - temp38_1 (BioModels MODEL1511100028), a genome-scale metabolic model of Saccharomyces cerevisiae: 11 reactions.

reaction | equation | compartment | EC | gene rule | PMID
Branched-chain-amino-acid aminotransferase, cytosolic | L-glutamate + 3-methyl-2-oxopentanoate <-> 2-oxoglutarate + L-isoleucine | cytosol | 2.6.1.42 | - | -
Branched-chain-amino-acid aminotransferase, cytosolic | (R)-3-methyl-2-oxobutanoate + L-glutamate <-> L-valine + 2-oxoglutarate | cytosol | 2.6.1.42 | - | -
Branched-chain-amino-acid aminotransferase, cytosolic | L-glutamate + 4-methyl-2-oxopentanoate <-> 2-oxoglutarate + L-leucine | cytosol | 2.6.1.42 | - | -
3-isopropylmalate dehydrogenase | NAD(+) + 2-isopropylmalate -> NADH + 4-methyl-2-oxopentanoate + CO2 | cytosol | 1.1.1.85 | - | -
Acetolactate synthase catalytic subunit, mitochondrial | pyruvate + 2-oxobutanoate -> acetohydroxybutyrate + CO2 | mitochondria | 2.2.1.6 | - | -
Ketol-acid reductoisomerase, mitochondrial | NADPH + acetohydroxybutyrate -> NADP(+) + (2R,3R)-2,3-dihydroxy-3-methylpentanoate | mitochondria | 1.1.1.86 | - | -
Dihydroxy-acid dehydratase, mitochondrial | (2R,3R)-2,3-dihydroxy-3-methylpentanoate -> 3-methyl-2-oxopentanoate + H2O | mitochondria | 4.2.1.9 | - | -
Acetolactate synthase catalytic subunit, mitochondrial | 2 pyruvate -> 2-acetolactate + CO2 | mitochondria | 2.2.1.6 | - | -
Ketol-acid reductoisomerase, mitochondrial | NADPH + 2-acetolactate -> NADP(+) + (R)-3-hydroxy-3-methyl-2-oxobutanoate | mitochondria | 1.1.1.86 | - | -
Dihydroxy-acid dehydratase, mitochondrial | (R)-3-hydroxy-3-methyl-2-oxobutanoate -> (R)-3-methyl-2-oxobutanoate + H2O | mitochondria | 4.2.1.9 | - | -
2-isopropylmalate synthase | acetyl-CoA + (R)-3-methyl-2-oxobutanoate + H2O -> CoA + 2-isopropylmalate | mitochondria | 2.3.3.13 | - | -

Subsystem: Branched chain amino acid metabolism (valine, leucine, and isoleucine)